Amino sugar and nucleotide sugar metabolism in Thermotoga maritima MSB8
Subsystem of Thermotoga maritima MSB8_GCF_000008545.1.seed (wupeng1998/PEAR), a genome-scale metabolic model of Thermotoga maritima MSB8. It holds 13 reactions and 9 genes.
The model file names no subsystems; reactions are grouped by the subsystem or pathway that their identifiers have in BiGG, VMH, KEGG or MetaCyc, so a group may be only a fragment of its pathway.

1. N-Acetyl-D-glucosamine-6-phosphate amidohydrolase (rxn01484_c0), EC 3.5.1.25
   H2O + N-Acetyl-D-glucosamine 6-phosphate ⇌ Acetate + D-Glucosamine phosphate  (cytosol)
   Genes: WP_004080848.1

2. D-glucosamine-6-phosphate aminohydrolase (ketol isomerizing) (rxn00552_c0), EC 3.5.99.6
   H2O + D-Glucosamine phosphate → NH3 + D-fructose-6-phosphate  (cytosol)
   Genes: WP_004080849.1

3. D-Glucosamine 1-phosphate 1,6-phosphomutase (rxn01485_c0), EC 5.4.2.10
   D-Glucosamine1-phosphate ⇌ D-Glucosamine phosphate  (cytosol)
   Genes: WP_004082821.1

4. UDP-N-acetylmuramate:NADP+ oxidoreductase (rxn02285_c0), EC 1.1.1.158, 1.3.1.98
   NADP + UDP-MurNAc ⇌ NADPH + H+ + UDP-N-acetylglucosamine enolpyruvate  (cytosol)
   Genes: WP_004082230.1

5. chitobiose N-acetylglucosaminohydrolase (rxn00016_c0), EC 3.2.1.52
   H2O + Chitobiose → 2 N-Acetyl-D-glucosamine  (cytosol)
   Genes: WP_010865208.1

6. Acetyl-CoA:D-glucosamine-1-phosphate N-acetyltransferase (rxn03638_c0), EC 2.3.1.157
   Acetyl-CoA + D-Glucosamine1-phosphate → CoA + H+ + N-Acetyl-D-glucosamine1-phosphate  (cytosol)
   Genes: WP_004082105.1 and WP_004082105.1

7. UTP:N-acetyl-alpha-D-glucosamine-1-phosphate uridylyltransferase (rxn00293_c0), EC 2.7.7.23
   UTP + N-Acetyl-D-glucosamine1-phosphate → PPi + UDP-N-acetylglucosamine  (cytosol)
   Genes: WP_004082105.1 and WP_004082105.1

8. UDP-N-acetyl-D-glucosamine 2-epimerase (rxn00292_c0), EC 3.2.1.183, 5.1.3.14
   H2O + UDP-N-acetylglucosamine → UDP + N-Acetyl-D-mannosamine  (cytosol)
   Genes: WP_004080488.1

9. UDP-N-acetyl-D-glucosamine 2-epimerase (rxn00297_c0), EC 5.1.3.14
   UDP-N-acetylglucosamine ⇌ UDP-N-acetyl-D-mannosamine  (cytosol)
   Genes: WP_004080488.1

10. Phosphoenolpyruvate:UDP-N-acetyl-D-glucosamine 1-carboxyvinyl-transferase (rxn00461_c0), EC 2.5.1.7
   UDP-N-acetylglucosamine + Phosphoenolpyruvate → Phosphate + UDP-N-acetylglucosamine enolpyruvate  (cytosol)
   Genes: WP_004082675.1

11. UDP-N-acetyl-D-glucosamine:NAD+ 6-oxidoreductase (rxn00298_c0), EC 1.1.1.136
   H2O + 2 NAD + UDP-N-acetylglucosamine ⇌ 2 NADH + 3 H+ + UDP-N-acetyl-D-glucosaminouronate  (cytosol)
   Genes: WP_004081274.1

12. UDP-N-acetyl-D-glucosamine 4-epimerase (rxn00295_c0), EC 5.1.3.2, 5.1.3.7
   UDP-N-acetylglucosamine → UDP-N-acetyl-D-galactosamine  (cytosol)

13. N-Acetyl-D-glucosamine 1-phosphate 1,6-phosphomutase (rxn01505_c0), EC 5.4.2.3
   N-Acetyl-D-glucosamine 6-phosphate → N-Acetyl-D-glucosamine1-phosphate  (cytosol)